One subsystem of AGORA2 Escherichia coli MP021552 8, a genome-scale metabolic model of Escherichia coli MP021552 8, version 2.01: 9 reactions and 11 genes.

- Fe2+ + Protoporphyrin => 2 proton + Protoheme in the cytosol. Ferrochelatase, Cytosol, encoded by ECMP0215528_RS02630.
- Farnesyl diphosphate + Water + Protoheme => Heme O + Diphosphate in the cytosol. Heme O synthase (EC 2.5.1.-), encoded by ECMP0215528_RS02390.
- L-Glutamate 1-semialdehyde <=> 5-Amino-4-oxopentanoate in the cytosol. glutamate-1-semialdehyde aminotransferase (EC 5.4.3.8), encoded by ECMP0215528_RS01050.
- 2 5-Amino-4-oxopentanoate => 2 Water + proton + Porphobilinogen in the cytosol. Porphobilinogen Synthase (EC 4.2.1.24), encoded by ECMP0215528_RS02080.
- Water + 4 Porphobilinogen => Hydroxymethylbilane + 4 Ammonium in the cytosol. Hydroxymethylbilane Synthase (EC 2.5.1.61, 4.3.1.8), encoded by ECMP0215528_RS21415.
- Hydroxymethylbilane => Water + Uroporphyrinogen III in the cytosol. Uroporphyrinogen-Iii Synthase (EC 4.2.1.75), encoded by (ECMP0215528_RS21410 or WP_000026069.1) or (WP_001371961.1 or ECMP0215528_RS01920).
- 4 proton + Uroporphyrinogen III => 4 Carbon dioxide + Coproporphyrinogen III in the cytosol. Uroporphyrinogen Decarboxylase (Uroporphyrinogen Iii) (EC 4.1.1.37), encoded by ECMP0215528_RS22655.
- Coproporphyrinogen III + 2 proton + O2 => 2 Carbon dioxide + 2 Water + Protoporphyrinogen IX in the cytosol. Coproporphyrinogen Oxidase (O2 Required) (EC 1.3.3.3), encoded by ECMP0215528_RS14010.
- UroporphyrinogenI + 4 proton => 4 Carbon dioxide + Coproporphyrinogen I in the cytosol. uroporphyrinogen decarboxylase (uroporphyrinogen I) (EC 4.1.1.37), encoded by ECMP0215528_RS22655.

Genes: ECMP0215528_RS14010, ECMP0215528_RS02630, ECMP0215528_RS01050, ECMP0215528_RS02390, ECMP0215528_RS21415, ECMP0215528_RS02080, ECMP0215528_RS21410, WP_000026069.1, WP_001371961.1, ECMP0215528_RS01920, ECMP0215528_RS22655

Subsystem: Heme synthesis